One subsystem of KEGG-1 (Salb-GEM), a genome-scale metabolic model of Streptomyces albus J1074: 5 reactions.

1. rxn04059
   16-Epivellosimine <=> Vellosimine  (system)
   Note: Included by getKEGGModelFromOrganism (using HMMs). Spontaneous reaction

2. rxn04076
   Strictosidine aglycone <=> Dialdehyde  (system)
   Note: Included by getKEGGModelFromOrganism (using HMMs). Spontaneous reaction

3. rxn04077
   H+ + Dialdehyde <=> H2O + 4,21-Dehydrocorynantheine aldehyde  (system)
   Note: Included by getKEGGModelFromOrganism (using HMMs). Spontaneous reaction

4. rxn04057
   4,21-Dehydrocorynantheine aldehyde <=> 4,21-Dehydrogeissoschizine  (system)
   Note: Included by getKEGGModelFromOrganism (using HMMs). Spontaneous reaction

5. rxn04078
   4,21-Dehydrogeissoschizine <=> Cathenamine  (system)
   Note: Included by getKEGGModelFromOrganism (using HMMs). Spontaneous reaction

Subsystem: Indole alkaloid biosynthesis